# Carbon metabolism - Serratia marcescens subsp. marcescens Db11
KEGG pathway smac01200
Organism: Serratia marcescens subsp. marcescens Db11 (Prokaryotes > Bacteria > Enterobacteria > Serratia)
Derived from the reference map by orthology, which does not show that the pathway is active here.
Class: Pathway map

Carbon metabolism is the most basic aspect of life. This map presents an overall view of central carbon metabolism, where the number of carbons is shown for each compound denoted by a circle, excluding a cofactor (CoA, CoM, THF, or THMPT) that is replaced by an asterisk. The map contains carbon utilization pathways of glycolysis (map00010), pentose phosphate pathway (map00030), and citrate cycle (map00020), and six known carbon fixation pathways (map00710 and map00720) as well as some pathways of methane metabolism (map00680). The six carbon fixation pathways are: (1) reductive pentose phosphate cycle (Calvin cycle) in plants and cyanobacteria that perform oxygenic photosynthesis, (2) reductive citrate cycle in photosynthetic green sulfur bacteria and some chemolithoautotrophs, (3) 3-hydroxypropionate bi-cycle in photosynthetic green nonsulfur bacteria, two variants of 4-hydroxybutyrate pathways in Crenarchaeota called (4) hydroxypropionate-hydroxybutyrate cycle and (5) dicarboxylate-hydroxybutyrate cycle, and (6) reductive acetyl-CoA pathway in methanogenic bacteria.

[Pentose phosphate pathway (Pentose phosphate cycle) (module M00004, complete in this genome)]
(1) beta-D-Glucose 6-phosphate => D-Glucono-1,5-lactone 6-phosphate. beta-D-Glucose 6-phosphate + NADP+ <=> D-Glucono-1,5-lactone 6-phosphate + NADPH + H+ (R02736, EC 1.1.1.363, 1.1.1.49). Catalysed by glucose-6-phosphate 1-dehydrogenase: zwf (SMDB11_2035). Alternatively: beta-D-Glucose 6-phosphate + NAD+ <=> D-Glucono-1,5-lactone 6-phosphate + NADH + H+ (R10907, EC 1.1.1.363, 1.1.1.388). Catalysed by glucose-6-phosphate 1-dehydrogenase: zwf; NAD+ dependent glucose-6-phosphate dehydrogenase: SMDB11_4230.
(2) D-Glucono-1,5-lactone 6-phosphate => 6-Phospho-D-gluconate. D-Glucono-1,5-lactone 6-phosphate + H2O <=> 6-Phospho-D-gluconate (R02035, EC 3.1.1.31). Catalysed by 6-phosphogluconolactonase: pgl (SMDB11_0554), SMDB11_3610.
(3) 6-Phospho-D-gluconate => D-Ribulose 5-phosphate. 6-Phospho-D-gluconate + NADP+ <=> D-Ribulose 5-phosphate + CO2 + NADPH + H+ (R01528, EC 1.1.1.44). Catalysed by 6-phosphogluconate dehydrogenase: gnd (SMDB11_0879). Alternatively: 6-Phospho-D-gluconate + NAD+ <=> D-Ribulose 5-phosphate + CO2 + NADH + H+ (R10221, EC 1.1.1.343). Catalysed by 6-phosphogluconate dehydrogenase: gnd.
(4) D-Ribulose 5-phosphate <=> D-Xylulose 5-phosphate (R01529, EC 5.1.3.1). Catalysed by ribulose-phosphate 3-epimerase: rpe (SMDB11_3847).
(5) From the product of step 3: D-Ribulose 5-phosphate <=> D-Ribose 5-phosphate. D-Ribose 5-phosphate <=> D-Ribulose 5-phosphate (R01056, EC 5.3.1.6). Catalysed by ribose 5-phosphate isomerase A: rpiA (SMDB11_3322); ribose 5-phosphate isomerase B: rpiB (SMDB11_2884).
(6) D-Ribose 5-phosphate + D-Xylulose 5-phosphate <=> Sedoheptulose 7-phosphate + D-Glyceraldehyde 3-phosphate. Sedoheptulose 7-phosphate + D-Glyceraldehyde 3-phosphate <=> D-Ribose 5-phosphate + D-Xylulose 5-phosphate (R01641, EC 2.2.1.1). Catalysed by transketolase: SMDB11_1914, SMDB11_1915, SMDB11_2712, SMDB11_2713, tktB (SMDB11_2886), tktA (SMDB11_3361).
(7) Sedoheptulose 7-phosphate + D-Glyceraldehyde 3-phosphate <=> D-Erythrose 4-phosphate + D-Fructose 6-phosphate (R08575, EC 2.2.1.2). Catalysed by transaldolase: talB (SMDB11_0006), talA (SMDB11_2885).
(8) D-Erythrose 4-phosphate + D-Xylulose 5-phosphate <=> D-Fructose 6-phosphate + D-Glyceraldehyde 3-phosphate. D-Fructose 6-phosphate + D-Glyceraldehyde 3-phosphate <=> D-Erythrose 4-phosphate + D-Xylulose 5-phosphate (R01067, EC 2.2.1.1). Catalysed by transketolase: SMDB11_1914, SMDB11_1915, SMDB11_2712, SMDB11_2713, tktB, tktA.
(9) D-Fructose 6-phosphate <=> alpha-D-Glucose 6-phosphate. alpha-D-Glucose 6-phosphate <=> D-Fructose 6-phosphate (R13199, EC 5.3.1.9). Catalysed by glucose-6-phosphate isomerase: pgi (SMDB11_3732).
(10) alpha-D-Glucose 6-phosphate <=> beta-D-Glucose 6-phosphate (R02739, EC 5.3.1.9). Catalysed by glucose-6-phosphate isomerase: pgi.

[Glycolysis (Embden-Meyerhof pathway), glucose => pyruvate (module M00001, complete in this genome)]
(1) alpha-D-Glucose => alpha-D-Glucose 6-phosphate. ATP + alpha-D-Glucose <=> ADP + alpha-D-Glucose 6-phosphate (R01786, EC 2.7.1.2). Catalysed by glucokinase: glk (SMDB11_2810).
(2) alpha-D-Glucose 6-phosphate <=> D-Fructose 6-phosphate. Reaction R13199 (pgi), as in step 9 of module M00004.
(3) D-Fructose 6-phosphate => D-Fructose 1,6-bisphosphate. ATP + D-Fructose 6-phosphate <=> ADP + D-Fructose 1,6-bisphosphate (R00756, EC 2.7.1.11). Catalysed by 6-phosphofructokinase 1: pfkA (SMDB11_4031).
(4) D-Fructose 1,6-bisphosphate <=> Glycerone phosphate + D-Glyceraldehyde 3-phosphate (R01068, EC 4.1.2.13). Catalysed by fructose-bisphosphate aldolase, class II: fbaA (SMDB11_3345); fructose-bisphosphate aldolase, class I: fbaB (SMDB11_2962).
(5) Glycerone phosphate <=> D-Glyceraldehyde 3-phosphate. D-Glyceraldehyde 3-phosphate <=> Glycerone phosphate (R01015, EC 5.3.1.1). Catalysed by triosephosphate isomerase (TIM): tpiA (SMDB11_4029).
(6) D-Glyceraldehyde 3-phosphate <=> 3-Phospho-D-glyceroyl phosphate. D-Glyceraldehyde 3-phosphate + Orthophosphate + NAD+ <=> 3-Phospho-D-glyceroyl phosphate + NADH + H+ (R01061, EC 1.2.1.12). Catalysed by glyceraldehyde 3-phosphate dehydrogenase (phosphorylating): gapA (SMDB11_1997), SMDB11_2386.
(7) 3-Phospho-D-glyceroyl phosphate <=> 3-Phospho-D-glycerate. ATP + 3-Phospho-D-glycerate <=> ADP + 3-Phospho-D-glyceroyl phosphate (R01512, EC 2.7.2.3). Catalysed by phosphoglycerate kinase: pgk (SMDB11_3346).
(8) 3-Phospho-D-glycerate <=> 2-Phospho-D-glycerate. 2-Phospho-D-glycerate <=> 3-Phospho-D-glycerate (R01518, EC 5.4.2.11, 5.4.2.12). Catalysed by 2,3-bisphosphoglycerate-dependent phosphoglycerate mutase: gpmA (SMDB11_0535); 2,3-bisphosphoglycerate-independent phosphoglycerate mutase: SMDB11_4044; 2,3-bisphosphoglycerate-dependent phosphoglycerate mutase: gpmB (SMDB11_4758).
(9) 2-Phospho-D-glycerate <=> Phosphoenolpyruvate. 2-Phospho-D-glycerate <=> Phosphoenolpyruvate + H2O (R00658, EC 4.2.1.11). Catalysed by enolase 1/2/3: eno (SMDB11_0112), SMDB11_1686.
(10) Phosphoenolpyruvate => Pyruvate. ATP + Pyruvate <=> ADP + Phosphoenolpyruvate (R00200, EC 2.7.1.40). Catalysed by pyruvate kinase: pykF (SMDB11_1461), pykA (SMDB11_2038).

[Citrate cycle (TCA cycle, Krebs cycle) (module M00009, complete in this genome)]
(1) Acetyl-CoA + Oxaloacetate <=> Citrate. Citrate + CoA <=> Acetyl-CoA + H2O + Oxaloacetate (R00351, EC 2.3.3.1, 2.3.3.5). Catalysed by citrate synthase: gltA (SMDB11_0505); 2-methylcitrate synthase: prpC (SMDB11_0735).
(2) Citrate => Isocitrate. Citrate <=> cis-Aconitate + H2O (R01325, EC 4.2.1.3). Catalysed by aconitate hydratase: acnA (SMDB11_1919); aconitate hydratase 2 / 2-methylisocitrate dehydratase: acnB (SMDB11_3416). Then: Isocitrate <=> cis-Aconitate + H2O (R01900, EC 4.2.1.3). Catalysed by aconitate hydratase: acnA; aconitate hydratase 2 / 2-methylisocitrate dehydratase: acnB. Alternatively: Citrate <=> Isocitrate (R01324, EC 4.2.1.3). Catalysed by aconitate hydratase: acnA; aconitate hydratase 2 / 2-methylisocitrate dehydratase: acnB.
(3) Isocitrate => 2-Oxoglutarate. Isocitrate + NADP+ <=> Oxalosuccinate + NADPH + H+ (R01899, EC 1.1.1.42). Catalysed by isocitrate dehydrogenase: icdA (SMDB11_1310). Then: Oxalosuccinate <=> 2-Oxoglutarate + CO2 (R00268, EC 1.1.1.42). Catalysed by isocitrate dehydrogenase: icdA. Alternatively: Isocitrate + NADP+ <=> 2-Oxoglutarate + CO2 + NADPH + H+ (R00267, EC 1.1.1.42). Catalysed by isocitrate dehydrogenase: icdA.
(4) 2-Oxoglutarate + Enzyme N6-(lipoyl)lysine => [Dihydrolipoyllysine-residue succinyltransferase] S-succinyldihydrolipoyllysine. 2-Oxoglutarate + Thiamin diphosphate <=> 3-Carboxy-1-hydroxypropyl-ThPP + CO2 (R00621, EC 1.2.4.2). Catalysed by 2-oxoglutarate dehydrogenase E1 component: sucA (SMDB11_0510). Then: 3-Carboxy-1-hydroxypropyl-ThPP + Enzyme N6-(lipoyl)lysine <=> [Dihydrolipoyllysine-residue succinyltransferase] S-succinyldihydrolipoyllysine + Thiamin diphosphate (R03316, EC 1.2.4.2). Catalysed by 2-oxoglutarate dehydrogenase E1 component: sucA. Alternatively: 2-Oxoglutarate + Enzyme N6-(lipoyl)lysine <=> [Dihydrolipoyllysine-residue succinyltransferase] S-succinyldihydrolipoyllysine + CO2 (R01700, EC 1.2.4.2). Catalysed by 2-oxoglutarate dehydrogenase E1 component: sucA.
(5) [Dihydrolipoyllysine-residue succinyltransferase] S-succinyldihydrolipoyllysine => Succinyl-CoA + Enzyme N6-(dihydrolipoyl)lysine. Succinyl-CoA + Enzyme N6-(dihydrolipoyl)lysine <=> CoA + [Dihydrolipoyllysine-residue succinyltransferase] S-succinyldihydrolipoyllysine (R02570, EC 2.3.1.61). Catalysed by 2-oxoglutarate dehydrogenase E2 component (dihydrolipoamide succinyltransferase): sucB (SMDB11_0511).
(6) Enzyme N6-(dihydrolipoyl)lysine => Enzyme N6-(lipoyl)lysine. Enzyme N6-(dihydrolipoyl)lysine + NAD+ <=> Enzyme N6-(lipoyl)lysine + NADH + H+ (R07618, EC 1.8.1.4). Catalysed by dihydrolipoyl dehydrogenase: lpdA (SMDB11_3417), SMDB11_3999.
(7) Succinyl-CoA <=> Succinate. ATP + Succinate + CoA <=> ADP + Orthophosphate + Succinyl-CoA (R00405, EC 6.2.1.5). Catalysed by succinyl-CoA synthetase alpha subunit: sucD (SMDB11_0513); succinyl-CoA synthetase beta subunit: sucC (SMDB11_0512).
(8) Succinate <=> Fumarate. Quinone + Succinate <=> Hydroquinone + Fumarate (R02164, EC 1.3.5.1). Catalysed by succinate dehydrogenase flavoprotein subunit: sdhA (SMDB11_0508); succinate dehydrogenase iron-sulfur subunit: sdhB (SMDB11_0509); succinate dehydrogenase cytochrome b subunit: sdhC (SMDB11_0506); succinate dehydrogenase membrane anchor subunit: sdhD (SMDB11_0507); succinate dehydrogenase flavoprotein subunit: frdA (SMDB11_4467); succinate dehydrogenase iron-sulfur subunit: frdB (SMDB11_4466); succinate dehydrogenase subunit C: frdC (SMDB11_4465); succinate dehydrogenase subunit D: frdD (SMDB11_4464).
(9) Fumarate <=> (S)-Malate. (S)-Malate <=> Fumarate + H2O (R01082, EC 4.2.1.2). Catalysed by fumarate hydratase, class I: fumA (SMDB11_3428); fumarate hydratase, class II: fumC (SMDB11_1536).
(10) (S)-Malate => Oxaloacetate. (S)-Malate + NAD+ <=> Oxaloacetate + NADH + H+ (R00342, EC 1.1.1.37). Catalysed by malate dehydrogenase: mdh (SMDB11_4522). Alternatively: (S)-Malate + Quinone <=> Oxaloacetate + Hydroquinone (R00361, EC 1.1.5.4). Catalysed by malate dehydrogenase (quinone): mqo (SMDB11_0794).

[Methylcitrate cycle (module M00982, complete in this genome)]
(1) Oxaloacetate + Propanoyl-CoA <=> 2-Methylcitrate. 2-Methylcitrate + CoA <=> Propanoyl-CoA + Oxaloacetate + H2O (R00931, EC 2.3.3.5). Catalysed by 2-methylcitrate synthase: prpC.
(2) 2-Methylcitrate => 2-Methyl-trans-aconitate. Reaction R11263. No gene is listed for this step.
(3) 2-Methyl-trans-aconitate => (Z)-But-2-ene-1,2,3-tricarboxylate. Reaction R11264. No gene is listed for this step.
- Alternative to steps 2-3: 2-Methylcitrate => (Z)-But-2-ene-1,2,3-tricarboxylate. 2-Methylcitrate <=> (Z)-But-2-ene-1,2,3-tricarboxylate + H2O (R04424, EC 4.2.1.79). Catalysed by 2-methylcitrate dehydratase: prpD (SMDB11_0736).
(4) (Z)-But-2-ene-1,2,3-tricarboxylate <=> (2S,3R)-3-Hydroxybutane-1,2,3-tricarboxylate. (2S,3R)-3-Hydroxybutane-1,2,3-tricarboxylate <=> (Z)-But-2-ene-1,2,3-tricarboxylate + H2O (R04425, EC 4.2.1.99). Catalysed by aconitate hydratase 2 / 2-methylisocitrate dehydratase: acnB; aconitate hydratase A / 2-methylisocitrate dehydratase: acnA.
(5) (2S,3R)-3-Hydroxybutane-1,2,3-tricarboxylate <=> Succinate. (2S,3R)-3-Hydroxybutane-1,2,3-tricarboxylate <=> Pyruvate + Succinate (R00409, EC 4.1.3.30). Catalysed by isocitrate/methylisocitrate lyase: aceA (SMDB11_3752); methylisocitrate lyase: prpB (SMDB11_0734).
(6) Succinate <=> Fumarate. Reaction R02164 (sdhA, sdhB, sdhC, sdhD, frdA, frdB, frdC, frdD), as in step 8 of module M00009.
(7) Fumarate <=> (S)-Malate. Reaction R01082 (fumA, fumC), as in step 9 of module M00009.
(8) (S)-Malate => Oxaloacetate. Reaction R00342 (mdh), as in step 10 of module M00009. Alternatively: Reaction R00361 (mqo), as in step 10 of module M00009.

[Glyoxylate cycle (module M00012, complete in this genome)]
(1) Acetyl-CoA + Oxaloacetate <=> Citrate. Reaction R00351 (gltA, prpC), as in step 1 of module M00009.
(2) Citrate => cis-Aconitate. Reaction R01325 (acnA, acnB), as in step 2 of module M00009.
(3) cis-Aconitate => Isocitrate. Reaction R01900 (acnA, acnB), as in step 2 of module M00009.
(4) Isocitrate => Glyoxylate. Isocitrate <=> Succinate + Glyoxylate (R00479, EC 4.1.3.1). Catalysed by isocitrate/methylisocitrate lyase: aceA.
(5) Acetyl-CoA + Glyoxylate <=> (S)-Malate. (S)-Malate + CoA <=> Acetyl-CoA + H2O + Glyoxylate (R00472, EC 2.3.3.9). Catalysed by malate synthase: aceB (SMDB11_3753).
(6) (S)-Malate <=> Oxaloacetate. Reaction R00342 (mdh), as in step 10 of module M00009.

[Entner-Doudoroff pathway, glucose-6P => glyceraldehyde-3P + pyruvate (module M00008, complete in this genome)]
(1) beta-D-Glucose 6-phosphate => D-Glucono-1,5-lactone 6-phosphate. Reaction R02736 (zwf), as in step 1 of module M00004.
(2) D-Glucono-1,5-lactone 6-phosphate => 6-Phospho-D-gluconate. Reaction R02035 (pgl, SMDB11_3610), as in step 2 of module M00004.
(3) 6-Phospho-D-gluconate => 2-Dehydro-3-deoxy-6-phospho-D-gluconate. 6-Phospho-D-gluconate <=> 2-Dehydro-3-deoxy-6-phospho-D-gluconate + H2O (R02036, EC 4.2.1.12). Catalysed by phosphogluconate dehydratase: edd (SMDB11_3749).
(4) 2-Dehydro-3-deoxy-6-phospho-D-gluconate <=> D-Glyceraldehyde 3-phosphate + Pyruvate (R05605, EC 4.1.2.14). Catalysed by 2-dehydro-3-deoxyphosphogluconate aldolase / (4S)-4-hydroxy-2-oxoglutarate aldolase: eda (SMDB11_2034), SMDB11_3750.

[Glycine cleavage system (module M00621, complete in this genome)]
(1) Glycine + Lipoylprotein <=> [Protein]-S8-aminomethyldihydrolipoyllysine + CO2 (R03425, EC 1.4.4.2). Catalysed by glycine cleavage system P protein (glycine dehydrogenase): gcvP (SMDB11_3310).
(2) [Protein]-S8-aminomethyldihydrolipoyllysine + Tetrahydrofolate <=> Dihydrolipoylprotein + 5,10-Methylenetetrahydrofolate + Ammonia (R04125, EC 2.1.2.10). Catalysed by glycine cleavage system T protein (aminomethyltransferase): gcvT (SMDB11_3312).
(3) Dihydrolipoylprotein => Lipoylprotein. Dihydrolipoylprotein + NAD+ <=> Lipoylprotein + NADH + H+ (R03815, EC 1.8.1.4). Catalysed by dihydrolipoyl dehydrogenase: lpdA, SMDB11_3999.
(4) From the substrate of step 2: Glycine + Tetrahydrofolate => Ammonia + 5,10-Methylenetetrahydrofolate. Glycine + Tetrahydrofolate + NAD+ <=> 5,10-Methylenetetrahydrofolate + Ammonia + CO2 + NADH + H+ (R01221, EC 1.4.1.27). Catalysed by glycine cleavage system P protein (glycine dehydrogenase): gcvP; dihydrolipoyl dehydrogenase: lpdA, SMDB11_3999; glycine cleavage system T protein (aminomethyltransferase): gcvT; glycine cleavage system H protein: gcvH (SMDB11_3311).

[Serine biosynthesis, glycerate-3P => serine (module M00020, complete in this genome)]
(1) 3-Phospho-D-glycerate => 3-Phosphonooxypyruvate. 3-Phospho-D-glycerate + NAD+ <=> 3-Phosphonooxypyruvate + NADH + H+ (R01513, EC 1.1.1.95). Catalysed by D-3-phosphoglycerate dehydrogenase / 2-oxoglutarate reductase: serA (SMDB11_3320).
(2) 3-Phosphonooxypyruvate => O-Phospho-L-serine. O-Phospho-L-serine + 2-Oxoglutarate <=> 3-Phosphonooxypyruvate + L-Glutamate (R04173, EC 2.6.1.52). Catalysed by phosphoserine aminotransferase: serC (SMDB11_0989).
(3) O-Phospho-L-serine => L-Serine. O-Phospho-L-serine + H2O <=> L-Serine + Orthophosphate (R00582, EC 3.1.3.3). Catalysed by phosphoserine phosphatase: serB (SMDB11_4745).

[Pyruvate oxidation, pyruvate => acetyl-CoA (module M00307, complete in this genome)]
(1) Pyruvate + Thiamin diphosphate => 2-(alpha-Hydroxyethyl)thiamine diphosphate. Pyruvate + Thiamin diphosphate <=> 2-(alpha-Hydroxyethyl)thiamine diphosphate + CO2 (R00014, EC 1.2.4.1). Catalysed by pyruvate dehydrogenase E1 component: SMDB11_2297, aceE (SMDB11_3419).
(2) 2-(alpha-Hydroxyethyl)thiamine diphosphate + Enzyme N6-(lipoyl)lysine <=> [Dihydrolipoyllysine-residue acetyltransferase] S-acetyldihydrolipoyllysine + Thiamin diphosphate (R03270, EC 1.2.4.1). Catalysed by pyruvate dehydrogenase E1 component: SMDB11_2297, aceE.
(3) [Dihydrolipoyllysine-residue acetyltransferase] S-acetyldihydrolipoyllysine => Acetyl-CoA + Enzyme N6-(dihydrolipoyl)lysine. Acetyl-CoA + Enzyme N6-(dihydrolipoyl)lysine <=> CoA + [Dihydrolipoyllysine-residue acetyltransferase] S-acetyldihydrolipoyllysine (R02569, EC 2.3.1.12). Catalysed by pyruvate dehydrogenase E2 component (dihydrolipoyllysine-residue acetyltransferase): aceF (SMDB11_3418).
- Alternative to steps 1-3: Pyruvate => Acetyl-CoA. Pyruvate + CoA + NAD+ <=> Acetyl-CoA + CO2 + NADH + H+ (R00209, EC 1.2.1.104). Catalysed by pyruvate dehydrogenase E1 component: SMDB11_2297, aceE; dihydrolipoyl dehydrogenase: lpdA, SMDB11_3999; pyruvate dehydrogenase E2 component (dihydrolipoyllysine-residue acetyltransferase): aceF. Alternatively: 2 Reduced ferredoxin + Acetyl-CoA + CO2 + 2 H+ <=> 2 Oxidized ferredoxin + Pyruvate + CoA (R01196, EC 1.2.7.1). Catalysed by pyruvate-ferredoxin/flavodoxin oxidoreductase: SMDB11_1856. Alternatively: Pyruvate + CoA + Oxidized flavodoxin <=> Acetyl-CoA + CO2 + Reduced flavodoxin (R10866, EC 1.2.8.1). Catalysed by pyruvate-ferredoxin/flavodoxin oxidoreductase: SMDB11_1856.
(4) Enzyme N6-(dihydrolipoyl)lysine => Enzyme N6-(lipoyl)lysine. Reaction R07618 (lpdA, SMDB11_3999), as in step 6 of module M00009.

[Cysteine biosynthesis, serine => cysteine (module M00021, complete in this genome)]
(1) L-Serine => O-Acetyl-L-serine. L-Serine + Acetyl-CoA <=> O-Acetyl-L-serine + CoA (R00586, EC 2.3.1.30). Catalysed by serine O-acetyltransferase: SMDB11_1276, cysE (SMDB11_4039).
(2) O-Acetyl-L-serine + Hydrogen sulfide => L-Cysteine. O-Acetyl-L-serine + Hydrogen sulfide <=> L-Cysteine + Acetate (R00897, EC 2.5.1.47). Catalysed by cysteine synthase: SMDB11_0352, cysK (SMDB11_2843).

[Phosphate acetyltransferase-acetate kinase pathway, acetyl-CoA => acetate (module M00579, complete in this genome)]
(1) Acetyl-CoA <=> Acetyl phosphate. Acetyl-CoA + Orthophosphate <=> CoA + Acetyl phosphate (R00230, EC 2.3.1.8). Catalysed by phosphate acetyltransferase: pta (SMDB11_2709).
(2) Acetyl phosphate <=> Acetate. ATP + Acetate <=> ADP + Acetyl phosphate (R00315, EC 2.7.2.1). Catalysed by acetate kinase: ackA (SMDB11_2708).

[Reductive pentose phosphate cycle (Calvin cycle) (module M00165, partly present)]
(1) CO2 + D-Ribulose 1,5-bisphosphate => 3-Phospho-D-glycerate. Reaction R00024. No gene is listed for this step.
(2) 3-Phospho-D-glycerate <=> 3-Phospho-D-glyceroyl phosphate. Reaction R01512 (pgk), as in step 7 of module M00001.
(3) 3-Phospho-D-glyceroyl phosphate <=> D-Glyceraldehyde 3-phosphate. Reaction R01061 (gapA, SMDB11_2386), as in step 6 of module M00001.
(4) D-Glyceraldehyde 3-phosphate <=> Glycerone phosphate. Reaction R01015 (tpiA), as in step 5 of module M00001.
(5) D-Glyceraldehyde 3-phosphate + Glycerone phosphate <=> D-Fructose 1,6-bisphosphate. Reaction R01068 (fbaA, fbaB), as in step 4 of module M00001.
(6) D-Fructose 1,6-bisphosphate => D-Fructose 6-phosphate. D-Fructose 1,6-bisphosphate + H2O <=> D-Fructose 6-phosphate + Orthophosphate (R00762, EC 3.1.3.11). Catalysed by fructose-1,6-bisphosphatase II: glpX (SMDB11_4023); fructose-1,6-bisphosphatase I: fbp (SMDB11_4517).
(7) D-Fructose 6-phosphate + D-Glyceraldehyde 3-phosphate <=> D-Erythrose 4-phosphate + D-Xylulose 5-phosphate. Reaction R01067 (SMDB11_1914, SMDB11_1915, SMDB11_2712, SMDB11_2713, tktB, tktA), as in step 8 of module M00004.
(8) D-Erythrose 4-phosphate + Glycerone phosphate => Sedoheptulose 1,7-bisphosphate. Sedoheptulose 1,7-bisphosphate <=> Glycerone phosphate + D-Erythrose 4-phosphate (R01829, EC 4.1.2.13). Catalysed by fructose-bisphosphate aldolase, class II: fbaA; fructose-bisphosphate aldolase, class I: fbaB.
(9) From the product of step 7: D-Erythrose 4-phosphate + D-Fructose 6-phosphate <=> Sedoheptulose 7-phosphate + D-Glyceraldehyde 3-phosphate. Reaction R08575 (talB, talA), as in step 7 of module M00004.
(10) From the product of step 8: Sedoheptulose 1,7-bisphosphate => Sedoheptulose 7-phosphate. Reaction R01845. No gene is listed for this step.
(11) Sedoheptulose 7-phosphate + D-Glyceraldehyde 3-phosphate <=> D-Ribose 5-phosphate + D-Xylulose 5-phosphate. Reaction R01641 (SMDB11_1914, SMDB11_1915, SMDB11_2712, SMDB11_2713, tktB, tktA), as in step 6 of module M00004.
(12) D-Ribose 5-phosphate <=> D-Ribulose 5-phosphate. Reaction R01056 (rpiA, rpiB), as in step 5 of module M00004.
(13) From the product of step 11: D-Xylulose 5-phosphate <=> D-Ribulose 5-phosphate. Reaction R01529 (rpe), as in step 4 of module M00004.
(14) D-Ribulose 5-phosphate => D-Ribulose 1,5-bisphosphate. ATP + D-Ribulose 5-phosphate <=> ADP + D-Ribulose 1,5-bisphosphate (R01523, EC 2.7.1.19). Catalysed by phosphoribulokinase: prkB (SMDB11_3826).

[Reductive citrate cycle (Arnon-Buchanan cycle) (module M00173, partly present)]
(1) Acetyl-CoA <=> Pyruvate. Reaction R01196 (SMDB11_1856), as in the alternative to steps 1-3 of module M00307. Alternatively: Reaction R10866 (SMDB11_1856), as in the alternative to steps 1-3 of module M00307.
(2) Pyruvate => Phosphoenolpyruvate. ATP + Pyruvate + H2O <=> AMP + Phosphoenolpyruvate + Orthophosphate (R00199, EC 2.7.9.2). Catalysed by pyruvate, water dikinase: ppsA (SMDB11_1448).
(3) Phosphoenolpyruvate => Oxaloacetate. Orthophosphate + Oxaloacetate <=> H2O + Phosphoenolpyruvate + CO2 (R00345, EC 4.1.1.31). Catalysed by phosphoenolpyruvate carboxylase: ppc (SMDB11_4007).
(4) Oxaloacetate <=> (S)-Malate. Reaction R00342 (mdh), as in step 10 of module M00009.
(5) (S)-Malate <=> Fumarate. Reaction R01082 (fumA, fumC), as in step 9 of module M00009.
(6) Fumarate <=> Succinate. Reaction R02164 (sdhA, sdhB, sdhC, sdhD, frdA, frdB, frdC, frdD), as in step 8 of module M00009.
(7) Succinate <=> Succinyl-CoA. Reaction R00405 (sucD, sucC), as in step 7 of module M00009.
(8) Succinyl-CoA <=> 2-Oxoglutarate. Reaction R01197. No gene is listed for this step.
(9) 2-Oxoglutarate <=> Isocitrate. Reaction R00267 (icdA), as in step 3 of module M00009.
(10) Isocitrate => cis-Aconitate. Reaction R01900 (acnA, acnB), as in step 2 of module M00009.
(11) cis-Aconitate => Citrate. Reaction R01325 (acnA, acnB), as in step 2 of module M00009.
(12) Citrate => (3S)-Citryl-CoA. Reaction R01322. No gene is listed for this step.
(13) (3S)-Citryl-CoA => Oxaloacetate + Acetyl-CoA. Reaction R00354. No gene is listed for this step.

[Further reactions]
- Acetyl-CoA => Malonyl-CoA. ATP + Acetyl-CoA + HCO3- <=> ADP + Orthophosphate + Malonyl-CoA (R00742, EC 6.4.1.2). Catalysed by acetyl-CoA carboxylase, biotin carboxylase subunit: accC (SMDB11_3669); acetyl-CoA carboxylase carboxyl transferase subunit alpha: accA (SMDB11_3162); acetyl-CoA carboxylase carboxyl transferase subunit beta: accD (SMDB11_2732); acetyl-CoA carboxylase biotin carboxyl carrier protein: accB (SMDB11_3668).
- 3-Hydroxypropionyl-CoA => Propenoyl-CoA. 3-Hydroxypropionyl-CoA <=> Propenoyl-CoA + H2O (R03045, EC 4.2.1.17). Catalysed by 3-hydroxyacyl-CoA dehydrogenase / enoyl-CoA hydratase / 3-hydroxybutyryl-CoA epimerase: fadJ (SMDB11_2771); 3-hydroxyacyl-CoA dehydrogenase / enoyl-CoA hydratase / 3-hydroxybutyryl-CoA epimerase / enoyl-CoA isomerase: fadB (SMDB11_4358).
- Crotonoyl-CoA <=> (S)-3-Hydroxybutanoyl-CoA. (S)-3-Hydroxybutanoyl-CoA <=> Crotonoyl-CoA + H2O (R03026, EC 4.2.1.17). Catalysed by 3-hydroxyacyl-CoA dehydrogenase / enoyl-CoA hydratase / 3-hydroxybutyryl-CoA epimerase: fadJ; 3-hydroxyacyl-CoA dehydrogenase / enoyl-CoA hydratase / 3-hydroxybutyryl-CoA epimerase / enoyl-CoA isomerase: fadB.
- (S)-3-Hydroxybutanoyl-CoA <=> Acetoacetyl-CoA. (S)-3-Hydroxybutanoyl-CoA + NAD+ <=> Acetoacetyl-CoA + NADH + H+ (R01975, EC 1.1.1.35). Catalysed by 3-hydroxyacyl-CoA dehydrogenase / enoyl-CoA hydratase / 3-hydroxybutyryl-CoA epimerase: fadJ; 3-hydroxyacyl-CoA dehydrogenase / enoyl-CoA hydratase / 3-hydroxybutyryl-CoA epimerase / enoyl-CoA isomerase: fadB.
- Acetoacetyl-CoA <=> Acetyl-CoA. 2 Acetyl-CoA <=> CoA + Acetoacetyl-CoA (R00238, EC 2.3.1.9). Catalysed by acetyl-CoA C-acetyltransferase: SMDB11_4664.
- Hydrogen peroxide => Oxygen. 2 Hydrogen peroxide <=> Oxygen + 2 H2O (R00009, EC 1.11.1.6). Catalysed by catalase: katA (SMDB11_2675).
- Glycine => L-Serine. 5,10-Methylenetetrahydrofolate + Glycine + H2O <=> Tetrahydrofolate + L-Serine (R00945, EC 2.1.2.1). Catalysed by glycine hydroxymethyltransferase: glyA (SMDB11_3026).
- (S)-Malate <=> Pyruvate. (S)-Malate + NAD+ <=> Pyruvate + CO2 + NADH + H+ (R00214, EC 1.1.1.38). Catalysed by malate dehydrogenase (oxaloacetate-decarboxylating): sfcA (SMDB11_0834).
- Acetate => Acetyl-CoA. ATP + Acetate + CoA <=> AMP + Diphosphate + Acetyl-CoA (R00235, EC 6.2.1.1). Catalysed by acetyl-CoA synthetase: acs (SMDB11_4400).
- 10-Formyltetrahydrofolate => 5,10-Methenyltetrahydrofolate. 5,10-Methenyltetrahydrofolate + H2O <=> 10-Formyltetrahydrofolate + H+ (R01655, EC 3.5.4.9). Catalysed by methylenetetrahydrofolate dehydrogenase (NADP+) / methenyltetrahydrofolate cyclohydrolase: folD (SMDB11_0413).
- 5,10-Methenyltetrahydrofolate => 5,10-Methylenetetrahydrofolate. 5,10-Methylenetetrahydrofolate + NADP+ <=> 5,10-Methenyltetrahydrofolate + NADPH (R01220, EC 1.5.1.5). Catalysed by methylenetetrahydrofolate dehydrogenase (NADP+) / methenyltetrahydrofolate cyclohydrolase: folD.
- 5,10-Methylenetetrahydrofolate => 5-Methyltetrahydrofolate. 5-Methyltetrahydrofolate + NAD+ <=> 5,10-Methylenetetrahydrofolate + NADH + H+ (R07168, EC 1.5.1.54). Catalysed by methylenetetrahydrofolate reductase (NADH): metF (SMDB11_4008).
- 3-Oxopropanoate => Acetyl-CoA. 3-Oxopropanoate + CoA + NAD+ <=> Acetyl-CoA + CO2 + NADH + H+ (R00705, EC 1.2.1.18, 1.2.1.27). Catalysed by malonate-semialdehyde dehydrogenase (acetylating) / methylmalonate-semialdehyde dehydrogenase: SMDB11_3907, SMDB11_4682.
- 3-Oxopropanoate => Acetyl-CoA. 3-Oxopropanoate + CoA + NADP+ <=> Acetyl-CoA + CO2 + NADPH + H+ (R00706, EC 1.2.1.18). Catalysed by malonate-semialdehyde dehydrogenase (acetylating) / methylmalonate-semialdehyde dehydrogenase: SMDB11_3907, SMDB11_4682.
- 2-Dehydro-3-deoxy-D-gluconate => 2-Dehydro-3-deoxy-6-phospho-D-gluconate. ATP + 2-Dehydro-3-deoxy-D-gluconate <=> ADP + 2-Dehydro-3-deoxy-6-phospho-D-gluconate (R01541, EC 2.7.1.45). Catalysed by 2-dehydro-3-deoxygluconokinase: kdgK (SMDB11_3974), SMDB11_4170.
- Oxaloacetate => Phosphoenolpyruvate. ATP + Oxaloacetate <=> ADP + Phosphoenolpyruvate + CO2 (R00341, EC 4.1.1.49). Catalysed by phosphoenolpyruvate carboxykinase (ATP): pckA (SMDB11_1364), SMDB11_3863.
- (S)-Malate <=> Pyruvate + CO2. (S)-Malate + NADP+ <=> Pyruvate + CO2 + NADPH + H+ (R00216, EC 1.1.1.40). Catalysed by malate dehydrogenase (oxaloacetate-decarboxylating)(NADP+): maeB (SMDB11_2870).
- D-Ribose 5-phosphate <=> 5-Phospho-alpha-D-ribose 1-diphosphate. ATP + D-Ribose 5-phosphate <=> AMP + 5-Phospho-alpha-D-ribose 1-diphosphate (R01049, EC 2.7.6.1). Catalysed by ribose-phosphate pyrophosphokinase: prsA (SMDB11_1262).
- 2-Oxoglutarate <=> L-Glutamate. L-Glutamate + NADP+ + H2O <=> 2-Oxoglutarate + Ammonia + NADPH + H+ (R00248, EC 1.4.1.3). Catalysed by glutamate dehydrogenase (NAD(P)+): SMDB11_1737.
- Crotonoyl-CoA => Butanoyl-CoA. Butanoyl-CoA + NAD+ <=> Crotonoyl-CoA + NADH + H+ (R01171, EC 1.3.1.44). Catalysed by enoyl-[acyl-carrier protein] reductase / trans-2-enoyl-CoA reductase (NAD+): SMDB11_1222.
- (S)-3-Hydroxybutanoyl-CoA <=> Acetoacetyl-CoA. (S)-3-Hydroxybutanoyl-CoA + NADP+ <=> Acetoacetyl-CoA + NADPH + H+ (R01976, EC 1.1.1.157). Catalysed by 3-hydroxybutyryl-CoA dehydrogenase: SMDB11_1080, paaH (SMDB11_2353), SMDB11_4665.
- 2-Oxoglutarate => Succinyl-CoA. 2-Oxoglutarate + CoA + NAD+ <=> Succinyl-CoA + CO2 + NADH + H+ (R08549, EC 1.2.1.105). Catalysed by 2-oxoglutarate dehydrogenase E1 component: sucA; dihydrolipoyl dehydrogenase: lpdA, SMDB11_3999; 2-oxoglutarate dehydrogenase E2 component (dihydrolipoamide succinyltransferase): sucB.
- alpha-D-Glucose 6-phosphate <=> beta-D-Fructose 6-phosphate (R02740, EC 5.3.1.9). Catalysed by glucose-6-phosphate isomerase: pgi.
- L-Serine => Ammonia + Pyruvate. L-Serine <=> Pyruvate + Ammonia (R00220, EC 4.3.1.17, 4.3.1.19). Catalysed by L-serine dehydratase: sdaB (SMDB11_0918), sdaA (SMDB11_2084); threonine dehydratase: ilvA (SMDB11_3981), SMDB11_4157.
- Formate => CO2. Formate + NAD+ <=> H+ + CO2 + NADH (R00519, EC 1.17.1.9). Catalysed by formate dehydrogenase iron-sulfur subunit: fdoH (SMDB11_4192); formate dehydrogenase subunit gamma: fdoI (SMDB11_4193).
- D-Gluconic acid => 6-Phospho-D-gluconate. ATP + D-Gluconic acid <=> ADP + 6-Phospho-D-gluconate (R01737, EC 2.7.1.12). Catalysed by gluconokinase: gntK (SMDB11_3747), idnK (SMDB11_3894).
- Formaldehyde => Formate. S-Formylglutathione + H2O <=> Formate + Glutathione (R00527, EC 3.1.2.12). Catalysed by S-formylglutathione hydrolase: SMDB11_0822.
- Formaldehyde => Formate. S-(Hydroxymethyl)glutathione + NAD+ <=> S-Formylglutathione + NADH + H+ (R06983, EC 1.1.1.284). Catalysed by S-(hydroxymethyl)glutathione dehydrogenase / alcohol dehydrogenase: SMDB11_0823.
- D-Glucono-1,5-lactone => D-Gluconic acid. D-Glucono-1,5-lactone + H2O <=> D-Gluconic acid (R01519, EC 3.1.1.17). Catalysed by gluconolactonase: SMDB11_3330.

[Modules complete in this genome]
- Serine biosynthesis, glycerate-3P => serine (M00020)
- Cysteine biosynthesis, serine => cysteine (M00021)
- Citrate cycle, first carbon oxidation, oxaloacetate => 2-oxoglutarate (M00010)
- Citrate cycle, second carbon oxidation, 2-oxoglutarate => oxaloacetate (M00011)
- Glyoxylate cycle (M00012)
- Glycolysis, core module involving three-carbon compounds (M00002)
- Pentose phosphate pathway (Pentose phosphate cycle) (M00004)
- PRPP biosynthesis, ribose-5P => PRPP (M00005)
- Pentose phosphate pathway, oxidative phase, glucose-6P => ribulose-5P (M00006)
- Glycolysis (Embden-Meyerhof pathway), glucose => pyruvate (M00001)
- Pentose phosphate pathway, non-oxidative phase, fructose-6P => ribose-5P (M00007)
- Entner-Doudoroff pathway, glucose-6P => glyceraldehyde-3P + pyruvate (M00008)
- Citrate cycle (TCA cycle, Krebs cycle) (M00009)
- Glycine cleavage system (M00621)
- Phosphate acetyltransferase-acetate kinase pathway, acetyl-CoA => acetate (M00579)
- CAM (Crassulacean acid metabolism), dark (M00168)
- Pyruvate oxidation, pyruvate => acetyl-CoA (M00307)
- Methylcitrate cycle (M00982)
